One subsystem of A3R04 (sirno/niche_expansion_data), a genome-scale metabolic model of an organism or community that the file does not name: 41 reactions and 30 genes.
The model file names no subsystems; reactions are grouped by the subsystem or pathway that their identifiers have in BiGG, VMH, KEGG or MetaCyc, so a group may be only a fragment of its pathway.

1. Acetoacetate transport via proton symport
   Acetoacetate [extracellular space] + H+ [extracellular space] <-> Acetoacetate [cytosol] + H+ [cytosol]
   Genes: SEED_fig_6666666_289163_peg_598

2. Acetaldehyde reversible transport
   Acetaldehyde [extracellular space] <-> Acetaldehyde [cytosol]
   Genes: none (spontaneous)

3. Adenine transport in via proton symport
   Adenine [extracellular space] + H+ [extracellular space] -> Adenine [cytosol] + H+ [cytosol]
   Genes: SEED_fig_6666666_289163_peg_669

4. L alanine reversible transport via proton symport
   L-Alanine [extracellular space] + H+ [extracellular space] <-> L-Alanine [cytosol] + H+ [cytosol]
   Genes: SEED_fig_6666666_289163_peg_597

5. Alanine-Sodium symporter
   L-Alanine [extracellular space] + Sodium [extracellular space] -> L-Alanine [cytosol] + Sodium [cytosol]
   Genes: SEED_fig_6666666_289163_peg_1100

6. L arganine reversible transport via proton symport
   L-Arginine [extracellular space] + H+ [extracellular space] -> L-Arginine [cytosol] + H+ [cytosol]
   Genes: SEED_fig_6666666_289163_peg_2429

7. Butyrate transport via proton symport, reversible
   Butyrate (n-C4:0) [extracellular space] + H+ [extracellular space] <-> Butyrate (n-C4:0) [cytosol] + H+ [cytosol]
   Genes: SEED_fig_6666666_289163_peg_598

8. Benzoate transport (diffusion)
   Benzoate [extracellular space] <-> Benzoate [cytosol]
   Genes: none (spontaneous)

9. Choline transport via proton symport
   Choline [extracellular space] + H+ [extracellular space] <-> Choline [cytosol] + H+ [cytosol]
   Genes: SEED_fig_6666666_289163_peg_1154

10. CO2 transporter via diffusion
   CO2 [extracellular space] <-> CO2 [cytosol]
   Genes: none (spontaneous)

11. Deoxyadenosine transport in via proton symport
   Deoxyadenosine [extracellular space] + H+ [extracellular space] -> Deoxyadenosine [cytosol] + H+ [cytosol]
   Genes: SEED_fig_6666666_289163_peg_4075

12. Deoxycytidine transport in via proton symport
   Deoxycytidine [extracellular space] + H+ [extracellular space] -> Deoxycytidine [cytosol] + H+ [cytosol]
   Genes: SEED_fig_6666666_289163_peg_4075

13. D lactate transport via proton symport
   H+ [extracellular space] + D-Lactate [extracellular space] <-> H+ [cytosol] + D-Lactate [cytosol]
   Genes: SEED_fig_6666666_289163_peg_3828

14. Deoxyribose transport via ABC system
   ATP [cytosol] + H2O [cytosol] + Deoxyribose [extracellular space] -> ADP [cytosol] + H+ [cytosol] + Phosphate [cytosol] + Deoxyribose [cytosol]
   Genes: SEED_fig_6666666_289163_peg_3867

15. Deoxyuridine transport in via proton symport
   Deoxyuridine [extracellular space] + H+ [extracellular space] -> Deoxyuridine [cytosol] + H+ [cytosol]
   Genes: SEED_fig_6666666_289163_peg_4075

16. Fructose transport via PEP:Pyr PTS (f6p generating)
   Phosphoenolpyruvate [cytosol] + D-Fructose [extracellular space] -> D-Fructose 6-phosphate [cytosol] + Pyruvate [cytosol]
   Genes: SEED_fig_6666666_289163_peg_3491

17. L-fucose transport via proton symport
   L-Fucose [extracellular space] + H+ [extracellular space] <-> L-Fucose [cytosol] + H+ [cytosol]
   Genes: SEED_fig_6666666_289163_peg_3593

18. D-glucose transport in via proton symport
   D-Glucose [extracellular space] + H+ [extracellular space] -> D-Glucose [cytosol] + H+ [cytosol]
   Genes: SEED_fig_6666666_289163_peg_2033 or SEED_fig_6666666_289163_peg_2420

19. Glycolate transport via proton symport, reversible
   Glycolate [extracellular space] + H+ [extracellular space] <-> Glycolate [cytosol] + H+ [cytosol]
   Genes: SEED_fig_6666666_289163_peg_3828

20. Glycine reversible transport via proton symport
   Glycine [extracellular space] + H+ [extracellular space] <-> Glycine [cytosol] + H+ [cytosol]
   Genes: SEED_fig_6666666_289163_peg_597

21. Guanine reversible transport via proton symport
   Guanine [extracellular space] + H+ [extracellular space] -> Guanine [cytosol] + H+ [cytosol]
   Genes: SEED_fig_6666666_289163_peg_669

22. H2O transport via diffusion
   H2O [extracellular space] <-> H2O [cytosol]
   Genes: none (spontaneous)

23. H2St
   Hydrogen sulfide [extracellular space] <-> Hydrogen sulfide [cytosol]
   Genes: none (spontaneous)

24. Potassium reversible transport  via proton symport
   H+ [extracellular space] + Potassium [extracellular space] -> H+ [cytosol] + Potassium [cytosol]
   Genes: SEED_fig_6666666_289163_peg_1679 or SEED_fig_6666666_289163_peg_2500

25. Lactose transport via proton symport
   H+ [extracellular space] + Lactose [extracellular space] <-> H+ [cytosol] + Lactose [cytosol]

26. L lactate reversible transport via proton symport
   H+ [extracellular space] + L-Lactate [extracellular space] <-> H+ [cytosol] + L-Lactate [cytosol]
   Genes: SEED_fig_6666666_289163_peg_3828

27. Maltopentaose transport via ABC system
   ATP [cytosol] + H2O [cytosol] + Maltopentaose [extracellular space] -> ADP [cytosol] + H+ [cytosol] + Maltopentaose [cytosol] + Phosphate [cytosol]
   Genes: SEED_fig_6666666_289163_peg_2831

28. Maltotetraose transport via ABC system, EC 3.6.3
   ATP [cytosol] + H2O [cytosol] + Maltotetraose [extracellular space] -> ADP [cytosol] + H+ [cytosol] + Maltotetraose [cytosol] + Phosphate [cytosol]
   Genes: SEED_fig_6666666_289163_peg_2831

29. Melibiose transport in via symport
   H+ [extracellular space] + Melibiose [extracellular space] -> H+ [cytosol] + Melibiose [cytosol]
   Genes: SEED_fig_6666666_289163_peg_1018

30. Sodium proton antiporter  HNA is 11
   Sodium [cytosol] + H+ [extracellular space] -> H+ [cytosol] + Sodium [extracellular space]
   Genes: SEED_fig_6666666_289163_peg_1867 or SEED_fig_6666666_289163_peg_2745

31. Sodium proton antiporter (H:NA is 1.5)
   2 Sodium [cytosol] + 3 H+ [extracellular space] -> 3 H+ [cytosol] + 2 Sodium [extracellular space]
   Genes: SEED_fig_6666666_289163_peg_1408

32. Ammonia reversible transport
   Ammonium [extracellular space] <-> Ammonium [cytosol]
   Genes: SEED_fig_6666666_289163_peg_2293 (can also be spontaneous)

33. O2 transport  diffusion
   O2 [extracellular space] <-> O2 [cytosol]
   Genes: none (spontaneous)

34. Phosphate reversible transport via symport
   H+ [extracellular space] + Phosphate [extracellular space] <-> H+ [cytosol] + Phosphate [cytosol]
   Genes: SEED_fig_6666666_289163_peg_1356 or SEED_fig_6666666_289163_peg_3223

35. L proline reversible transport via proton symport
   H+ [extracellular space] + L-Proline [extracellular space] <-> H+ [cytosol] + L-Proline [cytosol]
   Genes: SEED_fig_6666666_289163_peg_2563 or SEED_fig_6666666_289163_peg_409

36. Na+/Proline-L symporter
   Sodium [extracellular space] + L-Proline [extracellular space] -> Sodium [cytosol] + L-Proline [cytosol]
   Genes: SEED_fig_6666666_289163_peg_2551 or SEED_fig_6666666_289163_peg_4047 or SEED_fig_6666666_289163_peg_409

37. L-serine via sodium symport
   Sodium [extracellular space] + L-Serine [extracellular space] -> Sodium [cytosol] + L-Serine [cytosol]
   Genes: SEED_fig_6666666_289163_peg_3357

38. Spermidine transport out via proton antiport
   Spermidine [cytosol] + H+ [extracellular space] -> H+ [cytosol] + Spermidine [extracellular space]
   Genes: SEED_fig_6666666_289163_peg_2109

39. L-threonine  via sodium symport
   Sodium [extracellular space] + L-Threonine [extracellular space] -> Sodium [cytosol] + L-Threonine [cytosol]
   Genes: SEED_fig_6666666_289163_peg_3357

40. Uracil transport via facilated diffusion
   Uracil [extracellular space] <-> Uracil [cytosol]
   Genes: SEED_fig_6666666_289163_peg_1874

41. Uridine transport in via proton symport
   H+ [extracellular space] + Uridine [extracellular space] -> H+ [cytosol] + Uridine [cytosol]
   Genes: SEED_fig_6666666_289163_peg_4075

Genes: SEED_fig_6666666_289163_peg_598, SEED_fig_6666666_289163_peg_669, SEED_fig_6666666_289163_peg_597, SEED_fig_6666666_289163_peg_1100, SEED_fig_6666666_289163_peg_2429, SEED_fig_6666666_289163_peg_1154, SEED_fig_6666666_289163_peg_4075, SEED_fig_6666666_289163_peg_3828, SEED_fig_6666666_289163_peg_3867, SEED_fig_6666666_289163_peg_3491, SEED_fig_6666666_289163_peg_3593, SEED_fig_6666666_289163_peg_2033, SEED_fig_6666666_289163_peg_2420, SEED_fig_6666666_289163_peg_1679, SEED_fig_6666666_289163_peg_2500, SEED_fig_6666666_289163_peg_2831, SEED_fig_6666666_289163_peg_1018, SEED_fig_6666666_289163_peg_1867, SEED_fig_6666666_289163_peg_2745, SEED_fig_6666666_289163_peg_1408, SEED_fig_6666666_289163_peg_2293, SEED_fig_6666666_289163_peg_1356, SEED_fig_6666666_289163_peg_3223, SEED_fig_6666666_289163_peg_2563, SEED_fig_6666666_289163_peg_409, SEED_fig_6666666_289163_peg_2551, SEED_fig_6666666_289163_peg_4047, SEED_fig_6666666_289163_peg_3357, SEED_fig_6666666_289163_peg_2109, SEED_fig_6666666_289163_peg_1874

Subsystem: Transport, extracellular